One subsystem of SRR9220374.asm1 (Gibbons-Lab/2021_microbiome_course_data), a genome-scale metabolic model of an organism or community that the file does not name: 4 reactions and 3 genes.
The model file names no subsystems; reactions are grouped by the subsystem or pathway that their identifiers have in BiGG, VMH, KEGG or MetaCyc, so a group may be only a fragment of its pathway.

reaction | equation | compartment | EC | gene rule | PMID
Galactose-6-phosphate isomerase | D-Galactose 6-phosphate <-> D-Tagatose 6-phosphate | cytosol | - | k141_55_37 | -
CT6PT | CTP + D-Tagatose 6-phosphate -> CDP + H+ + D-Tagatose 1,6-biphosphate | cytosol | - | k141_12_55 | -
UT6PT | D-Tagatose 6-phosphate + UTP -> H+ + D-Tagatose 1,6-biphosphate + UDP | cytosol | - | k141_12_55 | -
Galactose 1 phosphate uridylyltransferase | Alpha-D-Galactose 1-phosphate + H+ + UTP <-> Diphosphate + UDPgalactose | cytosol | 2.7.7.10, 2.7.7.64 | k141_40_184 | -

Subsystem: Galactose metabolism